# De Novo Triacylglycerol Biosynthesis TG(21:0/i-12:0/20:0) (SMP0141769)

Organism: Mus musculus
Category: Metabolite Pathway / Metabolic

## Summary
A triglyceride (TG, triacylglycerol, TAG, or triacylglyceride) is an ester derived from glycerol and three fatty acids. Triglycerides are the main constituents of body fat in humans and other animals, as well as vegetable fat. They are also present in the blood to enable the bidirectional transference of adipose fat and blood glucose from the liver, and are a major component of human skin oils. (Wikipedia) De novo biosynthesis of triglycerides is also known as the phosphatidic acid pathway, and it is mainly associated with the liver and adipose tissue. All membrane-localized enzymes are coloured dark green in the image. First, dihydroxyacetone phosphate (or glycerone phosphate) from glycolysis is used by the cytosolic enzyme glycerol-3-phosphate dehydrogenase [NAD(+)] to synthesize sn-glycerol 3-phosphate. Second, the mitochondrial outer membrane enzyme glycerol-3-phosphate acyltransferase esterifies an acyl-group to the sn-1 position of sn-glycerol 3-phosphate to form 1-acyl-sn-glycerol 3-phosphate (lysophosphatidic acid or LPA). The next three steps are localized to the endoplasmic reticulum membrane. The enzyme 1-acyl-sn-glycerol-3-phosphate acyltransferase converts LPA into phosphatidic acid (1,2-diacyl-sn-glycerol 3-phosphate) by esterifying an acyl-group to the sn-2 position of the glycerol backbone. Next, magnesium-dependent phosphatidate phosphatase catalyzes the conversion of phosphatidic acid into diacylglycerol. Last, the enzyme diacylglycerol O-acyltransferase synthesizes triacylglycerol from diacylglycerol and a fatty acyl-CoA.

## Reactions among these elements
1. Dihydroxyacetone phosphate + NADH => Glycerol 3-phosphate + NAD; catalysed by Glycerol-3-phosphate dehydrogenase [NAD(+)], cytoplasmic (Gpd1)
2. Heneicosanoyl-CoA + Glycerol 3-phosphate => Coenzyme A + LysoPA(21:0/0:0); catalysed by Glycerol-3-phosphate acyltransferase (Gpam)
3. LysoPA(21:0/0:0) + Isododecanoyl-CoA => Coenzyme A + PA(21:0/i-12:0); catalysed by 1-Acyl-sn-glycerol-3-phosphate acyltransferase (Agpat2)
4. PA(21:0/i-12:0) + Water => DG(21:0/i-12:0/0:0) + Phosphate; catalysed by Phosphatidate phosphatase (Lpin1)
5. DG(21:0/i-12:0/0:0) + Eicosanoyl-CoA => TG(21:0/i-12:0/20:0) + Coenzyme A; catalysed by Diacylglycerol O-acyltransferase

## Proteins
Glycerol-3-phosphate dehydrogenase [NAD(+)], cytoplasmic (Gpd1, P13707); Glycerol-3-phosphate dehydrogenase [NAD(+)], cytoplasmic (Gpd1, Q5DTS5); Glycerol-3-phosphate acyltransferase; 1-acyl-sn-glycerol-3-phosphate acyltransferase

## Genes in the diagram
Gpam, Agpat1, Lpin1, Dgat1

## Metabolites
Coenzyme A; DG(21:0/i-12:0/0:0); Dihydroxyacetone phosphate; Eicosanoyl-CoA; Glycerol 3-phosphate; Heneicosanoyl-CoA; Hydrogen Ion; Isododecanoyl-CoA; LysoPA(21:0/0:0); NAD; NADH; PA(21:0/i-12:0); Phosphate; TG(21:0/i-12:0/20:0); Water

## References
PMID 3027100, PMID 3755721, PMID 3015943, PMID 1721057, PMID 16682971, PMID 16141072, PMID 9299423, PMID 14656967, PMID 15367102, PMID 11792863, PMID 11138012, PMID 9789033